Toluene degradation - Acinetobacter baumannii BJAB0715
KEGG pathway abab00623
Organism: Acinetobacter baumannii BJAB0715 (Prokaryotes > Bacteria > other Gammaproteobacteria > Acinetobacter)
Genes are placed on KEGG's reference pathway by orthology. The organism may not use every step.
Class: Metabolism > Xenobiotics biodegradation and metabolism

[Reactions]
4-Methylcatechol => 3-Methyl-cis,cis-hexadienedioate. 4-Methylcatechol + Oxygen <=> 3-Methyl-cis,cis-hexadienedioate (R05299, EC 1.13.11.1). Catalysed by catechol 1,2-dioxygenase: BJAB0715_02104.
3-Methyl-cis,cis-hexadienedioate => 4-Methylmuconolactone. 4-Methylmuconolactone <=> 3-Methyl-cis,cis-hexadienedioate (R05300, EC 5.5.1.1). Catalysed by muconate cycloisomerase: BJAB0715_02102.
3-Methyl-cis,cis-hexadienedioate <=> 3-Methylmuconolactone (R09229, EC 5.5.1.1). Catalysed by muconate cycloisomerase: BJAB0715_02102.
